KBase model GCF_000819445.1: Fatty Acid Degradation
Organism: Corynebacterium humireducens NBRC 106098 = DSM 45392
6 reactions and 8 genes.
The model file names no subsystems; reactions are grouped by the subsystem or pathway that their identifiers have in BiGG, VMH, KEGG or MetaCyc, so a group may be only a fragment of its pathway.

1. (S)-3-Hydroxybutanoyl-CoA:NAD+ oxidoreductase (rxn01451_c0), EC 1.1.1.211, 1.1.1.35
   NAD + (S)-3-Hydroxybutyryl-CoA <=> NADH + H+ + Acetoacetyl-CoA  (cytosol)
   Genes: B842_RS01260

2. Acetyl-CoA:acetyl-CoA C-acetyltransferase (rxn00178_c0), EC 2.3.1.9
   2 Acetyl-CoA <=> CoA + Acetoacetyl-CoA  (cytosol)
   Genes: (B842_RS10245 and B842_RS12720 and B842_RS03835) or (B842_RS12720 and B842_RS03835)

3. (S)-3-Hydroxybutanoyl-CoA hydro-lyase (rxn02167_c0), EC 4.2.1.-, 4.2.1.17, 4.2.1.55
   (S)-3-Hydroxybutyryl-CoA <=> H2O + Crotonyl-CoA  (cytosol)
   Genes: B842_RS12725 and B842_RS12715 and B842_RS07215

4. Butanoyl-CoA:oxygen 2-oxidoreductase (rxn00872_c0), EC 1.3.3.6, 1.3.8.1, 1.3.99.-
   Crotonyl-CoA + FADH2 => FAD + H+ + Butyryl-CoA  (cytosol)
   Genes: B842_RS03805

5. Fatty acid oxidation (double bond on odd num. carbon), peroxisomal (rxn09467_c0)
   8 NADH + 9 Acetyl-CoA + 7 H2O2 + 9 H+ => 8 H2O + 8 NAD + 7 O2 + 8 CoA + Octadecenoyl-CoA  (cytosol)

6. Fatty acid oxidation (double bond on odd num. carbon), peroxisomal (rxn09471_c0)
   6 NADH + 7 Acetyl-CoA + 5 H2O2 + 7 H+ => 6 H2O + 6 NAD + 5 O2 + 6 CoA + Tetradecenoyl-CoA  (cytosol)

Genes: B842_RS01260, B842_RS10245, B842_RS12720, B842_RS03835, B842_RS03805, B842_RS12725, B842_RS12715, B842_RS07215